# Teichoic acid biosynthesis - Escherichia coli O157:H7 Sakai (EHEC)
KEGG pathway ecs00552
Organism: Escherichia coli O157:H7 Sakai (EHEC) (Prokaryotes > Bacteria > Enterobacteria > Escherichia)
Projected from a reference pathway through KEGG orthologs, so not all of it need apply to this organism.
Class: Metabolism > Glycan biosynthesis and metabolism

Teichoic acids (TAs) are a class of cell surface glycopolymers found in the cell wall of Gram-positive bacteria. They are anionic polymers consisting of glycerol phosphate (GroP) or ribitol phosphate (RboP) repeat units linked by phosphodiester bonds. There are two types of teichoic acids: wall teichoic acid (WTA), which is attached to peptidoglycan by a disaccharide linkage unit, and lipoteichoic acid (LTA), which is attached to the plasma membrane by the Glc-DAG anchor. The repat units of both WTA and LTA may further be modified by glycosyl residues and/or D-alanine esters, generating structural variations.

Reactions
* di-trans,poly-cis-Undecaprenyl diphosphate => di-trans,poly-cis-Undecaprenyl phosphate. di-trans,poly-cis-Undecaprenyl diphosphate + H2O <=> di-trans,poly-cis-Undecaprenyl phosphate + Orthophosphate (R05627, EC 3.6.1.27). Catalysed by undecaprenyl-diphosphatase: bacA (ECs_3940); undecaprenyl-diphosphatase: ybjG (ECs_0921).
* UDP-N-acetyl-D-glucosamine + di-trans,poly-cis-Undecaprenyl phosphate => N-Acetyl-alpha-D-glucosaminyl-diphospho-ditrans,octacis-undecaprenol. UDP-N-acetyl-D-glucosamine + di-trans,poly-cis-Undecaprenyl phosphate <=> N-Acetyl-alpha-D-glucosaminyl-diphospho-ditrans,octacis-undecaprenol + UMP (R12859, EC 2.7.8.33). Catalysed by UDP-GlcNAc:undecaprenyl-phosphate/decaprenyl-phosphate GlcNAc-1-phosphate transferase: wecA (ECs_4717).
